Biosynthesis of ansamycins in Bdellovibrio bacteriovorus str. Tiberius
Subsystem of Path2Models BMID000000142320, a genome-scale metabolic model of Bdellovibrio bacteriovorus str. Tiberius. It holds 1 reaction and 1 gene.
The model assigns no subsystems; reactions are grouped by the KEGG pathway of their KEGG reaction, so a group may be only a fragment of its pathway. Arrows are two-way because the pipeline did not curate directions.

1. sedoheptulose-7-phosphate:D-glyceraldehyde-3-phosphate glycolaldehydetransferase, EC 2.2.1.-, 2.2.1.1
   sedoheptulose 7-phosphate(2-) + 1-deoxy-1-imino-D-erythrose 4-phosphate <=> 3-amino-3-deoxy-D-fructose 6-phosphate + D-ribose 5-phosphate  (intracellular)
   Genes: Bdt_3384